One subsystem of AGORA2 Escherichia coli P0304799 3, a genome-scale metabolic model of Escherichia coli P0304799 3, version 2.01: 12 reactions and 11 genes.

1. 3-methyl-2-oxobutanoate hydroxymethyltransferase, EC 2.1.2.11
   3-methyl-2-oxobutanoate + H2O + 5,10-Methylenetetrahydrofolate => 2-Dehydropantoate + 5,6,7,8-Tetrahydrofolate  (cytosol)
   Genes: 1125651.3.615.peg

2. 2-dehydropantoate 2-reductase, EC 1.1.1.169
   2-Dehydropantoate + H+ + NADPH => NADP+ + (R)-Pantoate  (cytosol)
   Genes: 1125651.3.935.peg

3. pantothenate synthase, EC 6.3.2.1
   beta-alanine + ATP + (R)-Pantoate => AMP + H+ + (R)-Pantothenate + Diphosphate  (cytosol)
   Genes: 1125651.3.614.peg

4. Pantothenate Kinase, EC 2.7.1.33
   ATP + (R)-Pantothenate => D-4-Phosphopantothenate + ADP + H+  (cytosol)
   Genes: 1125651.3.3603_7.peg or 1125651.3.4855_7.peg

5. Phosphopantothenate-Cysteine Ligase, EC 6.3.2.-, 6.3.2.5
   D-4-Phosphopantothenate + ATP + L-cysteine => N-((R)-4-Phosphopantothenoyl)-L-cysteine + AMP + H+ + Diphosphate  (cytosol)
   Genes: ECP03047993_RS23470

6. Phosphopantothenoylcysteine Decarboxylase, EC 4.1.1.36
   N-((R)-4-Phosphopantothenoyl)-L-cysteine + H+ => CO2 + Pantetheine 4-phosphate  (cytosol)
   Genes: 1125651.3.4455.peg

7. Phosphopantetheine Adenylyltransferase (Ec 2.7.7.3)
   ATP + H+ + Pantetheine 4-phosphate => Dephospho-CoA + Diphosphate  (cytosol)
   Genes: 1125651.3.4450_15.peg

8. Dephospho Coenzyme A Kinase, EC 2.7.1.24
   ATP + Dephospho-CoA => ADP + CoA + H+  (cytosol)
   Genes: 1125651.3.585_12.peg

9. ATP:Pantothenate 4-Phosphotransferase, EC 2.7.1.33
   ATP + pantetheine <=> ADP + H+ + Pantetheine 4-phosphate  (cytosol)
   Genes: 1125651.3.3603_7.peg or 1125651.3.4855_7.peg

10. (R)-4-Phosphopantothenate:L-Cysteine Ligase Ec:6.3.2.5
   D-4-Phosphopantothenate + CTP + L-cysteine => N-((R)-4-Phosphopantothenoyl)-L-cysteine + CMP + H+ + Diphosphate  (cytosol)
   Genes: 1125651.3.4455.peg

11. acyl-carrier protein synthase, EC 2.7.8.7
   apoprotein + CoA => acyl carrier protein + H+ + adenosine 3,5-bismonophosphate(4-)  (cytosol)
   Genes: ECP03047993_RS17105

12. [acyl-carrier-protein] phosphodiesterase, EC 3.1.4.14
   acyl carrier protein + H2O => apoprotein + H+ + Pantetheine 4-phosphate  (cytosol)
   Genes: ECP03047993_RS05400

Genes: ECP03047993_RS17105, ECP03047993_RS05400, 1125651.3.585_12.peg, 1125651.3.935.peg, 1125651.3.615.peg, 1125651.3.614.peg, 1125651.3.3603_7.peg, 1125651.3.4855_7.peg, 1125651.3.4455.peg, ECP03047993_RS23470, 1125651.3.4450_15.peg

Subsystem: CoA synthesis